Faecalibacterium prausnitzii A2-165 (SysBioChalmers/GEM2CB_model): Nucleotide
Organism: Faecalibacterium prausnitzii
79 reactions and 54 genes.

- L-Aspartate_C4H7NO4 + Carbamoyl phosphate_CH4NO5P → H+ + Phosphate_H3O4P + N-Carbamoyl-L-aspartate_C5H8N2O5 in the cytosol. aspartate carbamoyltransferase (EC 2.1.3.2), encoded by FAEPRAA2165_02459.
- H2O_H2O + (S)-Dihydroorotate_C5H6N2O4 ⇌ H+ + N-Carbamoyl-L-aspartate_C5H8N2O5 in the cytosol. dihydroorotase (EC 3.5.2.3), encoded by FAEPRAA2165_00334.
- Phosphate_H3O4P + Adenosine_C10H13N5O4 ⇌ alpha-D-Ribose 1-phosphate_C5H11O8P + Adenine_C5H5N5 in the cytosol. purine-nucleoside phosphorylase (Adenosine) (EC 2.4.2.1), encoded by FAEPRAA2165_00956.
- Phosphate_H3O4P + Guanosine_C10H13N5O5 ⇌ alpha-D-Ribose 1-phosphate_C5H11O8P + Guanine_C5H5N5O in the cytosol. purine-nucleoside phosphorylase (Guanosine) (EC 2.4.2.1), encoded by FAEPRAA2165_00956.
- Phosphate_H3O4P + Inosine_C10H12N4O5 ⇌ alpha-D-Ribose 1-phosphate_C5H11O8P + Hypoxanthine_C5H4N4O in the cytosol. purine-nucleoside phosphorylase (Inosine) (EC 2.4.2.1), encoded by FAEPRAA2165_00956.
- Phosphate_H3O4P + Xanthosine_C10H12N4O6 ⇌ alpha-D-Ribose 1-phosphate_C5H11O8P + Xanthine_C5H4N4O2 in the cytosol. purine-nucleoside phosphorylase (Xanthosine) (EC 2.4.2.1), encoded by FAEPRAA2165_00956.
- alpha-D-Ribose 1-phosphate_C5H11O8P + Uracil_C4H4N2O2 ⇌ Phosphate_H3O4P + Uridine_C9H12N2O6 in the cytosol. uridine:phosphate alpha-D-ribosyltransferase, encoded by FAEPRAA2165_00946.
- GTP_C10H16N5O14P3 + Uridine_C9H12N2O6 → H+ + UMP_C9H13N2O9P + GDP_C10H15N5O11P2 in the cytosol. uridine kinase (GTP:Uridine) (EC 2.7.1.48), encoded by FAEPRAA2165_01964 and FAEPRAA2165_02508.
- ATP_C10H16N5O13P3 + UMP_C9H13N2O9P ⇌ ADP_C10H15N5O10P2 + UDP_C9H14N2O12P2 in the cytosol. UMP kinase (EC 2.7.4.14), encoded by FAEPRAA2165_00026 and FAEPRAA2165_00350 and FAEPRAA2165_02172.
- ATP_C10H16N5O13P3 + CMP_C9H14N3O8P ⇌ ADP_C10H15N5O10P2 + CDP_C9H15N3O11P2 in the cytosol. cytidylate kinase (CMP) (EC 2.7.4.14), encoded by FAEPRAA2165_00026 and FAEPRAA2165_00350.
- ATP_C10H16N5O13P3 + dCMP_C9H14N3O7P ⇌ ADP_C10H15N5O10P2 + dCDP_C9H15N3O10P2 in the cytosol. cytidylate kinase (dCMP) (EC 2.7.4.14), encoded by FAEPRAA2165_00026 and FAEPRAA2165_00350.
- ATP_C10H16N5O13P3 + Glycine_C2H5NO2 + 5-Phospho-beta-D-ribosylamine_C5H12NO7P ⇌ ADP_C10H15N5O10P2 + H+ + Phosphate_H3O4P + N1-(5-Phospho-D-ribosyl)glycinamide_C7H15N2O8P in the cytosol. phosphoribosylglycinamide synthase (EC 6.3.4.13), encoded by FAEPRAA2165_01362.
- 10-Formyltetrahydrofolate_C20H23N7O7 + N1-(5-Phospho-D-ribosyl)glycinamide_C7H15N2O8P ⇌ H+ + 5,6,7,8-Tetrahydrofolate_C19H23N7O6 + N2-Formyl-N1-(5-phospho-D-ribosyl)glycinamide_C8H15N2O9P in the cytosol. phosphoribosylglycinamide formyltransferase (EC 2.1.2.2), encoded by FAEPRAA2165_01359.
- 5-Amino-1-(5-Phospho-D-ribosyl)imidazole-4-carboxamide_C9H15N4O8P + 10-Formyltetrahydrofolate_C20H23N7O7 ⇌ 5,6,7,8-Tetrahydrofolate_C19H23N7O6 + 5-Formamido-1-(5-phospho-D-ribosyl)imidazole-4-carboxamide_C10H15N4O9P in the cytosol. phosphoribosylaminoimidazolecarboxamide formyltransferase (EC 2.1.2.3), encoded by FAEPRAA2165_01361.
- H2O_H2O + IMP_C10H13N4O8P ⇌ 5-Formamido-1-(5-phospho-D-ribosyl)imidazole-4-carboxamide_C10H15N4O9P in the cytosol. IMP cyclohydrolase (EC 3.5.4.10), encoded by FAEPRAA2165_01361.
- ATP_C10H16N5O13P3 + Formate_CH2O2 + N1-(5-Phospho-D-ribosyl)glycinamide_C7H15N2O8P → ADP_C10H15N5O10P2 + H+ + Phosphate_H3O4P + N2-Formyl-N1-(5-phospho-D-ribosyl)glycinamide_C8H15N2O9P in the cytosol. GAR transformylase-T (EC 2.1.2, 2.1.2.-), encoded by FAEPRAA2165_01359.
- ATP_C10H16N5O13P3 + L-Aspartate_C4H7NO4 + 5-amino-1-(5-phospho-D-ribosyl)imidazole-4-carboxylate_C9H14N3O9P ⇌ ADP_C10H15N5O10P2 + H+ + Phosphate_H3O4P + (S)-2-[5-Amino-1-(5-phospho-D-ribosyl)imidazole-4-carboxamido]succinate_C13H19N4O12P in the cytosol. phosphoribosylaminoimidazolesuccinocarboxamide synthase (EC 6.3.2.6), encoded by FAEPRAA2165_00424.
- (S)-2-[5-Amino-1-(5-phospho-D-ribosyl)imidazole-4-carboxamido]succinate_C13H19N4O12P ⇌ Fumarate_C4H4O4 + 5-Amino-1-(5-Phospho-D-ribosyl)imidazole-4-carboxamide_C9H15N4O8P in the cytosol. adenylosuccinate lyase (EC 4.3.2.2), encoded by FAEPRAA2165_01365.
- Fumarate_C4H4O4 + (S)-Dihydroorotate_C5H6N2O4 → Succinate_C4H6O4 + Orotate_C5H4N2O4 in the cytosol. dihydroorotic acid (menaquinone-8) (EC 1.3.98.1), encoded by FAEPRAA2165_00330.
- Diphosphate_H4O7P2 + Orotidine 5-phosphate_C10H13N2O11P ⇌ 5-Phospho-alpha-D-ribose 1-diphosphate_C5H13O14P3 + Orotate_C5H4N2O4 in the cytosol. orotate phosphoribosyltransferase (EC 2.4.2.10), encoded by FAEPRAA2165_00329 and FAEPRAA2165_00478.
- H2O_H2O + 5-Phospho-alpha-D-ribose 1-diphosphate_C5H13O14P3 + L-Glutamine_C5H10N2O3 → Diphosphate_H4O7P2 + L-Glutamate_C5H9NO4 + 5-Phospho-beta-D-ribosylamine_C5H12NO7P in the cytosol. glutamine phosphoribosyldiphosphate amidotransferase (EC 2.4.2.14), encoded by FAEPRAA2165_01357.
- H2O_H2O + Diphosphate_H4O7P2 → H+ + 2 Phosphate_H3O4P in the cytosol. inorganic diphosphatase (EC 3.6.1.1), encoded by FAEPRAA2165_00295.
- Phosphate_H3O4P + Deoxyadenosine_C10H13N5O3 ⇌ 2-Deoxy-D-ribose 1-phosphate_C5H11O7P + Adenine_C5H5N5 in the cytosol. purine-nucleoside phosphorylase (Deoxyadenosine) (EC 2.4.2.1), encoded by FAEPRAA2165_00956.
- Phosphate_H3O4P + Deoxyguanosine_C10H13N5O4 ⇌ 2-Deoxy-D-ribose 1-phosphate_C5H11O7P + Guanine_C5H5N5O in the cytosol. purine-nucleoside phosphorylase (Deoxyguanosine) (EC 2.4.2.1), encoded by FAEPRAA2165_00956.
- Phosphate_H3O4P + Deoxyinosine_C10H12N4O4 ⇌ 2-Deoxy-D-ribose 1-phosphate_C5H11O7P + Hypoxanthine_C5H4N4O in the cytosol. purine-nucleoside phosphorylase (Deoxyinosine) (EC 2.4.2.1), encoded by FAEPRAA2165_00956.
- Phosphate_H3O4P + Deoxyuridine_C9H12N2O5 ⇌ 2-Deoxy-D-ribose 1-phosphate_C5H11O7P + Uracil_C4H4N2O2 in the cytosol. deoxyuridine phosphorylase (EC 2.4.2.1), encoded by FAEPRAA2165_00956.
- 2-Deoxy-D-ribose 1-phosphate_C5H11O7P + m801_C5H6N2O2 ⇌ Phosphate_H3O4P + Thymidine_C10H14N2O5 in the cytosol. thymidine:phosphate deoxy-alpha-D-ribosyltransferase, encoded by FAEPRAA2165_00946.
- ATP_C10H16N5O13P3 + Thymidine_C10H14N2O5 → ADP_C10H15N5O10P2 + H+ + dTMP_C10H15N2O8P in the cytosol. thymidine kinase (ATP:thymidine) (EC 2.7.1.21), encoded by FAEPRAA2165_02863.
- ATP_C10H16N5O13P3 + dTMP_C10H15N2O8P ⇌ ADP_C10H15N5O10P2 + dTDP_C10H16N2O11P2 in the cytosol. dTMP kinase (EC 2.7.4.9), encoded by FAEPRAA2165_03361.
- ATP_C10H16N5O13P3 + dGMP_C10H14N5O7P ⇌ ADP_C10H15N5O10P2 + dGDP_C10H15N5O10P2 in the cytosol. deoxyguanylate kinase (dGMP:ATP) (EC 2.7.4.8), encoded by FAEPRAA2165_01545.
- Pyruvate_C3H4O3 + dGTP_C10H16N5O13P3 ⇌ H+ + Phosphoenolpyruvate_C3H5O6P + dGDP_C10H15N5O10P2 in the cytosol. dGTP:pyruvate 2-O-phosphotransferase (EC 2.7.1.40), encoded by FAEPRAA2165_00967.
- Pyruvate_C3H4O3 + GTP_C10H16N5O14P3 ⇌ H+ + Phosphoenolpyruvate_C3H5O6P + GDP_C10H15N5O11P2 in the cytosol. GTP:pyruvate 2-O-phosphotransferase (EC 2.7.1.40), encoded by FAEPRAA2165_00967.
- ATP_C10H16N5O13P3 + GMP_C10H14N5O8P ⇌ ADP_C10H15N5O10P2 + GDP_C10H15N5O11P2 in the cytosol. guanylate kinase (GMP:ATP) (EC 2.7.4.8), encoded by FAEPRAA2165_01545.
- AMP_C10H14N5O7P + GTP_C10H16N5O14P3 ⇌ ADP_C10H15N5O10P2 + GDP_C10H15N5O11P2 in the cytosol. adentylate kinase (GTP) (EC 2.7.4.3), encoded by FAEPRAA2165_02826.
- ATP_C10H16N5O13P3 + AMP_C10H14N5O7P ⇌ 2 ADP_C10H15N5O10P2 in the cytosol. adenylate kinase (EC 2.7.4.3), encoded by FAEPRAA2165_02826.
- ATP_C10H16N5O13P3 + dAMP_C10H14N5O6P ⇌ ADP_C10H15N5O10P2 + dADP_C10H15N5O9P2 in the cytosol. deoxyadenylate kinase (EC 2.7.4.3), encoded by FAEPRAA2165_02826.
- Pyruvate_C3H4O3 + dATP_C10H16N5O12P3 ⇌ H+ + Phosphoenolpyruvate_C3H5O6P + dADP_C10H15N5O9P2 in the cytosol. dATP:pyruvate 2-O-phosphotransferase (EC 2.7.1.40), encoded by FAEPRAA2165_00967.
- AMP_C10H14N5O7P + ITP_C10H15N4O14P3 ⇌ ADP_C10H15N5O10P2 + IDP_C10H14N4O11P2 in the cytosol. adentylate kinase (ITP) (EC 2.7.4.3), encoded by FAEPRAA2165_02826.
- ATP_C10H16N5O13P3 + dUMP_C9H13N2O8P ⇌ ADP_C10H15N5O10P2 + dUDP_C9H14N2O11P2 in the cytosol. uridylate kinase (dUMP) (EC 2.7.4.13, 2.7.4.4, 2.7.4.9), encoded by FAEPRAA2165_02172.
- 2-Deoxy-D-ribose 1-phosphate_C5H11O7P + Uracil_C4H4N2O2 ⇌ Phosphate_H3O4P + Deoxyuridine_C9H12N2O5 in the cytosol. deoxyuridine:orthophosphate 2-deoxy-D-ribosyltransferase, encoded by FAEPRAA2165_00946.
- ATP_C10H16N5O13P3 + Deoxyuridine_C9H12N2O5 → ADP_C10H15N5O10P2 + H+ + dUMP_C9H13N2O8P in the cytosol. deoxyuridine kinase (ATP:Deoxyuridine) (EC 2.7.2.1), encoded by FAEPRAA2165_02497.
- H+ + NADPH_C21H30N7O17P3 + 5,10-Methylenetetrahydrofolate_C20H23N7O6 + dUMP_C9H13N2O8P → NADP+_C21H28N7O17P3 + 5,6,7,8-Tetrahydrofolate_C19H23N7O6 + dTMP_C10H15N2O8P in the cytosol. 5,10-methylenetetrahydrofolate,NADPH:dUMP C-methyltransferase (EC 2.1.1.148), encoded by FAEPRAA2165_03362.
- dCMP_C9H14N3O7P ⇌ Ammonium_H3N + dUMP_C9H13N2O8P in the cytosol. Deoxycytidylate deaminase (EC 3.5.4.12), encoded by FAEPRAA2165_00364.
- 5-Phospho-alpha-D-ribose 1-diphosphate_C5H13O14P3 + Uracil_C4H4N2O2 → Diphosphate_H4O7P2 + UMP_C9H13N2O9P in the cytosol. uracil phosphoribosyltransferase (EC 2.4.2.9), encoded by FAEPRAA2165_01116.
- 5-Phospho-alpha-D-ribose 1-diphosphate_C5H13O14P3 + Hypoxanthine_C5H4N4O → Diphosphate_H4O7P2 + IMP_C10H13N4O8P in the cytosol. hypoxanthine phosphoribosyltransferase (Hypoxanthine) (EC 2.4.2.8), encoded by FAEPRAA2165_01241.
- H2O_H2O + NAD+_C21H27N7O14P2 + IMP_C10H13N4O8P → H+ + NADH_C21H29N7O14P2 + Xanthosine 5-phosphate_C10H13N4O9P in the cytosol. IMP dehydrogenase (EC 1.1.1.205), encoded by FAEPRAA2165_01634.
- ATP_C10H16N5O13P3 + H2O_H2O + L-Glutamine_C5H10N2O3 + Xanthosine 5-phosphate_C10H13N4O9P → 2 H+ + Diphosphate_H4O7P2 + AMP_C10H14N5O7P + L-Glutamate_C5H9NO4 + GMP_C10H14N5O8P in the cytosol. GMP synthase (EC 6.3.5.2), encoded by FAEPRAA2165_00785.
- N6-(1,2-Dicarboxyethyl)-AMP_C14H18N5O11P ⇌ Fumarate_C4H4O4 + AMP_C10H14N5O7P in the cytosol. adenylsuccinate lyase (EC 4.3.2.2), encoded by FAEPRAA2165_01365.
- L-Aspartate_C4H7NO4 + IMP_C10H13N4O8P + GTP_C10H16N5O14P3 → 2 H+ + Phosphate_H3O4P + N6-(1,2-Dicarboxyethyl)-AMP_C14H18N5O11P + GDP_C10H15N5O11P2 in the cytosol. adenylosuccinate synthase (EC 6.3.4.4), encoded by FAEPRAA2165_03002.
- 5-Phospho-alpha-D-ribose 1-diphosphate_C5H13O14P3 + Guanine_C5H5N5O → Diphosphate_H4O7P2 + GMP_C10H14N5O8P in the cytosol. guanine phosphoribosyltransferase (EC 2.4.2.8), encoded by FAEPRAA2165_01241.
- 5-Phospho-alpha-D-ribose 1-diphosphate_C5H13O14P3 + Guanine_C5H5N5O → Diphosphate_H4O7P2 + GMP_C10H14N5O8P in the cytosol. guanine phosphoribosyltransferase (EC 2.4.2.22), encoded by FAEPRAA2165_03194.
- 5-Phospho-alpha-D-ribose 1-diphosphate_C5H13O14P3 + Adenine_C5H5N5 → Diphosphate_H4O7P2 + AMP_C10H14N5O7P in the cytosol. adenine phosphoribosyltransferase (EC 2.4.2.7), encoded by FAEPRAA2165_01942.
- H+ + H2O_H2O + Adenine_C5H5N5 → Ammonium_H3N + Hypoxanthine_C5H4N4O in the cytosol. adenine deaminase (EC 3.5.4.2), encoded by FAEPRAA2165_01454.
- 5-Phospho-alpha-D-ribose 1-diphosphate_C5H13O14P3 + Xanthine_C5H4N4O2 → Diphosphate_H4O7P2 + Xanthosine 5-phosphate_C10H13N4O9P in the cytosol. xanthine phosphoribosyltransferase (EC 2.4.2.22), encoded by FAEPRAA2165_03194.
- H+ + Orotidine 5-phosphate_C10H13N2O11P → CO2_CO2 + UMP_C9H13N2O9P in the cytosol. orotidine-5-phosphate decarboxylase (EC 4.1.1.23), encoded by FAEPRAA2165_00332.
- ATP_C10H16N5O13P3 + 2-(Formamido)-N1-(5-phospho-D-ribosyl)acetamidine_C8H16N3O8P → ADP_C10H15N5O10P2 + 2 H+ + Phosphate_H3O4P + 5-amino-1-(5-phospho-D-ribosyl)imidazole_C8H14N3O7P in the cytosol. phosphoribosylaminoimidazole synthase (EC 6.3.3.1), encoded by FAEPRAA2165_01358.
- 5-amino-1-(5-phospho-D-ribosyl)imidazole-4-carboxylate_C9H14N3O9P ⇌ 5-phosphoribosyl-5-carboxyaminoimidazole_C9H11N3O9P in the cytosol. phosphoribosylaminoimidazole carboxylase (mutase rxn) (EC 5.4.99.18), encoded by FAEPRAA2165_01355.
- ATP_C10H16N5O13P3 + GTP_C10H16N5O14P3 → H+ + AMP_C10H14N5O7P + Guanosine 3'-diphosphate 5'-triphosphate_C10H18N5O20P5 in the cytosol. GTP diphosphokinase (EC 2.7.6.5), encoded by FAEPRAA2165_01960.
- GTP_C10H16N5O14P3 + Cytidine_C9H13N3O5 → H+ + CMP_C9H14N3O8P + GDP_C10H15N5O11P2 in the cytosol. cytidine kinase (GTP) (EC 2.7.1.48), encoded by FAEPRAA2165_01964 and FAEPRAA2165_02508.
- H2O_H2O + UTP_C9H15N2O15P3 → H+ + Diphosphate_H4O7P2 + UMP_C9H13N2O9P in the cytosol. Nucleoside triphosphate pyrophosphorylase (itp) (EC 3.6.1.19), encoded by FAEPRAA2165_01673.
- ATP_C10H16N5O13P3 + H2O_H2O + L-Glutamine_C5H10N2O3 + UTP_C9H15N2O15P3 → ADP_C10H15N5O10P2 + 2 H+ + Phosphate_H3O4P + L-Glutamate_C5H9NO4 + CTP_C9H16N3O14P3 in the cytosol. CTP synthase (glutamine) (EC 6.3.4.2), encoded by FAEPRAA2165_01971.
- CTP_C9H16N3O14P3 + flavodoxin (reduced)_XH2 → H2O_H2O + dCTP_C9H16N3O13P3 + flavodoxin (oxidized)_X in the cytosol. ribonucleoside-triphosphate reductase (CTP) (flavodoxin) (EC 1.17.4.2), encoded by FAEPRAA2165_02775 and FAEPRAA2165_02776.
- dCTP_C9H16N3O13P3 → Ammonium_H3N + dUTP_C9H15N2O14P3 in the cytosol. Deoxycytidylate deaminase (EC 3.5.4.12), encoded by FAEPRAA2165_00364.
- H2O_H2O + dUTP_C9H15N2O14P3 → H+ + Diphosphate_H4O7P2 + dUMP_C9H13N2O8P in the cytosol. dUTP diphosphatase (EC 3.6.1.23), encoded by FAEPRAA2165_01413.
- H+ + NADPH_C21H30N7O17P3 + flavodoxin (oxidized)_X → NADP+_C21H28N7O17P3 + flavodoxin (reduced)_XH2 in the cytosol. flavodoxin reductase (NADPH), encoded by FAEPRAA2165_00731.
- ATP_C10H16N5O13P3 + flavodoxin (reduced)_XH2 → H2O_H2O + flavodoxin (oxidized)_X + dATP_C10H16N5O12P3 in the cytosol. ribonucleoside-triphosphate reductase (ATP) (flavodoxin) (EC 1.17.4.2), encoded by FAEPRAA2165_02775 and FAEPRAA2165_02776.
- H2O_H2O + dITP_C10H15N4O13P3 → H+ + Diphosphate_H4O7P2 + dIMP_C10H13N4O7P in the cytosol. Nucleoside triphosphate pyrophosphorylase (ditp) (EC 3.6.1.19), encoded by FAEPRAA2165_01673.
- H2O_H2O + XTP_C10H15N4O15P3 → H+ + Diphosphate_H4O7P2 + Xanthosine 5-phosphate_C10H13N4O9P in the cytosol. Nucleoside triphosphate pyrophosphorylase (xtp) (EC 3.6.1.19), encoded by FAEPRAA2165_01673.
- H2O_H2O + GTP_C10H16N5O14P3 → H+ + Diphosphate_H4O7P2 + GMP_C10H14N5O8P in the cytosol. Nucleoside triphosphate pyrophosphorylase (gtp) (EC 3.6.1.19), encoded by FAEPRAA2165_01673.
- H2O_H2O + ITP_C10H15N4O14P3 → H+ + Diphosphate_H4O7P2 + IMP_C10H13N4O8P in the cytosol. Nucleoside triphosphate pyrophosphorylase (itp) (EC 3.6.1.19), encoded by FAEPRAA2165_01673.
- H2O_H2O + dGTP_C10H16N5O13P3 → H+ + Diphosphate_H4O7P2 + dGMP_C10H14N5O7P in the cytosol. Nucleoside triphosphate pyrophosphorylase (dgtp) (EC 3.6.1.19), encoded by FAEPRAA2165_01673.
- H2O_H2O + dGTP_C10H16N5O13P3 → Deoxyguanosine_C10H13N5O4 + Inorganic triphosphate_O10P3 in the cytosol. Nucleoside triphosphate tripolyhydrolase (EC 3.1.5.1), encoded by FAEPRAA2165_00797.
- H2O_H2O + Inorganic triphosphate_O10P3 → H+ + Phosphate_H3O4P + Diphosphate_H4O7P2 in the cytosol. inorganic triphosphatase (EC 3.6.1.25), encoded by FAEPRAA2165_00295.
- H2O_H2O + GTP_C10H16N5O14P3 → Guanosine_C10H13N5O5 + Inorganic triphosphate_O10P3 in the cytosol. Nucleoside triphosphate tripolyhydrolase (EC 3.1.5.1), encoded by FAEPRAA2165_00797.
- H+ + H2O_H2O + Deoxycytidine_C9H13N3O4 → Ammonium_H3N + Deoxyuridine_C9H12N2O5 in the cytosol. deoxycytidine deaminase (EC 3.5.4.5), encoded by FAEPRAA2165_00953.
- H+ + H2O_H2O + Cytidine_C9H13N3O5 → Ammonium_H3N + Uridine_C9H12N2O6 in the cytosol. cytidine deaminase (EC 3.5.4.5), encoded by FAEPRAA2165_00953.
- H2O_H2O + ADPribose_C15H21N5O14P2 → 2 H+ + AMP_C10H14N5O7P + alpha-D-Ribose 5-phosphate_C5H11O8P in the cytosol. ADPribose diphosphatase (EC 3.6.1.13), encoded by FAEPRAA2165_00244.
- ATP_C10H16N5O13P3 + H2O_H2O → ADP_C10H15N5O10P2 + H+ + Phosphate_H3O4P in the cytosol. ATP-dependent DNA helicase (EC 3.6.4.12), encoded by FAEPRAA2165_01244 and FAEPRAA2165_01818 and FAEPRAA2165_02704 and FAEPRAA2165_02792 and FAEPRAA2165_02793 and FAEPRAA2165_03363.
- flavodoxin (reduced)_XH2 + GTP_C10H16N5O14P3 → H2O_H2O + flavodoxin (oxidized)_X + dGTP_C10H16N5O13P3 in the cytosol. ribonucleoside-triphosphate reductase (GTP) (flavodoxin) (EC 1.17.4.2), encoded by FAEPRAA2165_02775 and FAEPRAA2165_02776.

Genes: FAEPRAA2165_01357, FAEPRAA2165_01359, FAEPRAA2165_01361, FAEPRAA2165_02459, FAEPRAA2165_01634, FAEPRAA2165_00956, FAEPRAA2165_01942, FAEPRAA2165_01241, FAEPRAA2165_03194, FAEPRAA2165_00330, FAEPRAA2165_00329, FAEPRAA2165_00478, FAEPRAA2165_00332, FAEPRAA2165_00026, FAEPRAA2165_00350, FAEPRAA2165_02172, FAEPRAA2165_01673, FAEPRAA2165_01971, FAEPRAA2165_02775, FAEPRAA2165_02776, FAEPRAA2165_03362, FAEPRAA2165_01116, FAEPRAA2165_01362, FAEPRAA2165_01358, FAEPRAA2165_01355, FAEPRAA2165_00424, FAEPRAA2165_01365, FAEPRAA2165_00785, FAEPRAA2165_01545, FAEPRAA2165_01960, FAEPRAA2165_00797, FAEPRAA2165_01454, FAEPRAA2165_00364, FAEPRAA2165_02826, FAEPRAA2165_00967, FAEPRAA2165_03002, FAEPRAA2165_00953, FAEPRAA2165_02497, FAEPRAA2165_03361, FAEPRAA2165_02863, FAEPRAA2165_01964, FAEPRAA2165_02508, FAEPRAA2165_00334, FAEPRAA2165_00244, FAEPRAA2165_01413, FAEPRAA2165_00731, FAEPRAA2165_00295, FAEPRAA2165_01244, FAEPRAA2165_01818, FAEPRAA2165_02704, FAEPRAA2165_02792, FAEPRAA2165_02793, FAEPRAA2165_03363, FAEPRAA2165_00946